Path2Models BMID000000142357: Fatty acid biosynthesis
Organism: Chlamydia trachomatis D/SotonD6
43 reactions and 11 genes.
The model assigns no subsystems; reactions are grouped by the KEGG pathway of their KEGG reaction, so a group may be only a fragment of its pathway. Arrows are two-way because the pipeline did not curate directions.

1. R07765 (MNXR1839_i), EC 1.3.1.93
   H(+) + NADH(2-) + (2E)-Octadecenoyl-[acp] <-> Octadecanoyl-[acyl-carrier protein] + NAD(+)  (intracellular)
   Genes: SOTOND6_00106

2. Hexadecanoyl-[acyl-carrier protein]:malonyl-CoA C-acyltransferase(decarboxylating, oxoacyl- and enoyl-reducing) (MNXR1835_i), EC 1.3.1.9, 2.3.1.86
   H(+) + NADH(2-) + trans-Hexadec-2-enoyl-[acp] <-> NAD(+) + palmitoyl-[acyl-carrier protein]  (intracellular)
   Genes: SOTOND6_00106

3. R07762 (MNXR36453_i), EC 2.3.1.179, 2.3.1.199, 2.3.1.41
   CO(2) + 3-Oxostearoyl-[acp] + holo-[acyl-carrier protein] <-> carboxyacetyl-[acyl-carrier protein] + palmitoyl-[acyl-carrier protein]  (intracellular)
   Genes: SOTOND6_00823

4. Hexadecanoyl-[acyl-carrier protein:malonyl-CoA C-acyltransferase(decarboxylating, oxoacyl- and enoyl-reducing and thioester-hydrolysing) (MNXR1836_i), EC 1.3.1.10, 2.3.1.85
   H(+) + trans-Hexadec-2-enoyl-[acp] + NADPH <-> NADP(+) + palmitoyl-[acyl-carrier protein]  (intracellular)
   Genes: SOTOND6_00106

5. R07763 (MNXR192_i), EC 1.1.1.100
   H(+) + 3-Oxostearoyl-[acp] + NADPH <-> 3-Hydroxyoctadecanoyl-[acp] + NADP(+)  (intracellular)
   Genes: SOTOND6_00246

6. R07764 (MNXR148_i), EC 4.2.1.134
   H2O + (2E)-Octadecenoyl-[acp] <-> 3-Hydroxyoctadecanoyl-[acp]  (intracellular)
   Genes: SOTOND6_00563

7. (3R)-3-Hydroxypalmitoyl-[acyl-carrier-protein]:NADP+ oxidoreductase (MNXR190_i), EC 1.1.1.100, 2.3.1.85, 2.3.1.86
   H(+) + 3-oxopalmitoyl-[acyl-carrier protein] + NADPH <-> (3R)-3-Hydroxypalmitoyl-[acyl-carrier protein] + NADP(+)  (intracellular)
   Genes: SOTOND6_00246

8. (3R)-3-Hydroxypalmitoyl-[acyl-carrier-protein] hydro-lyase (MNXR146_i), EC 2.3.1.85, 2.3.1.86, 4.2.1.59, 4.2.1.61
   H2O + trans-Hexadec-2-enoyl-[acp] <-> (3R)-3-Hydroxypalmitoyl-[acyl-carrier protein]  (intracellular)
   Genes: SOTOND6_00563

9. (3R)-3-Hydroxytetradecanoyl-[acyl-carrier-protein]:NADP+ oxidoreductase (MNXR188_i), EC 1.1.1.100, 2.3.1.85, 2.3.1.86
   H(+) + 3-Oxotetradecanoyl-[acp] + NADPH <-> (3R)-3-Hydroxytetradecanoyl-[acyl-carrier protein] + NADP(+)  (intracellular)
   Genes: SOTOND6_00246

10. (3R)-3-Hydroxypalmitoyl-[acyl-carrier-protein] hydro-lyase (MNXR144_i), EC 2.3.1.85, 2.3.1.86, 4.2.1.59, 4.2.1.61
   H2O + trans-Tetradec-2-enoyl-[acp] <-> (3R)-3-Hydroxytetradecanoyl-[acyl-carrier protein]  (intracellular)
   Genes: SOTOND6_00563

11. (3R)-3-Hydroxydodecanoyl-[acyl-carrier-protein]:NADP+ oxidoreductase (MNXR186_i), EC 1.1.1.100, 2.3.1.85, 2.3.1.86
   H(+) + 3-Oxododecanoyl-[acp] + NADPH <-> (R)-3-Hydroxydodecanoyl-[acp] + NADP(+)  (intracellular)
   Genes: SOTOND6_00246

12. (3R)-3-Hydroxybutanoyl-[acyl-carrier-protein] hydro-lyase (MNXR142_i), EC 2.3.1.85, 2.3.1.86, 4.2.1.58, 4.2.1.59, 4.2.1.60, 4.2.1.61
   H2O + trans-Dodec-2-enoyl-[acp] <-> (R)-3-Hydroxydodecanoyl-[acp]  (intracellular)
   Genes: SOTOND6_00563

13. (3R)-3-Hydroxydecanoyl-[acyl-carrier-protein]:NADP+ oxidoreductase (MNXR185_i), EC 1.1.1.100, 2.3.1.85, 2.3.1.86
   H(+) + 3-Oxodecanoyl-[acp] + NADPH <-> (3R)-3-Hydroxydecanoyl-[acyl-carrier protein] + NADP(+)  (intracellular)
   Genes: SOTOND6_00246

14. (3R)-3-Hydroxybutanoyl-[acyl-carrier-protein] hydro-lyase (MNXR141_i), EC 2.3.1.85, 2.3.1.86, 4.2.1.58, 4.2.1.59, 4.2.1.60, 4.2.1.61
   H2O + trans-Dec-2-enoyl-[acp] <-> (3R)-3-Hydroxydecanoyl-[acyl-carrier protein]  (intracellular)
   Genes: SOTOND6_00563

15. (3R)-3-Hydroxyoctanoyl-[acyl-carrier-protein]:NADP+ oxidoreductase (MNXR196_i), EC 1.1.1.100, 2.3.1.85, 2.3.1.86
   H(+) + 3-Oxooctanoyl-[acp] + NADPH <-> (3R)-3-Hydroxyoctanoyl-[acyl-carrier protein] + NADP(+)  (intracellular)
   Genes: SOTOND6_00246

16. (3R)-3-Hydroxybutanoyl-[acyl-carrier-protein] hydro-lyase (MNXR152_i), EC 2.3.1.85, 2.3.1.86, 4.2.1.58, 4.2.1.59, 4.2.1.61
   H2O + trans-Oct-2-enoyl-[acp] <-> (3R)-3-Hydroxyoctanoyl-[acyl-carrier protein]  (intracellular)
   Genes: SOTOND6_00563

17. (3R)-3-Hydroxyhexanoyl-[acyl-carrier-protein]:NADP+ oxidoreductase (MNXR195_i), EC 1.1.1.100, 2.3.1.85, 2.3.1.86
   H(+) + 3-Oxohexanoyl-[acp] + NADPH <-> (R)-3-Hydroxyhexanoyl-[acp] + NADP(+)  (intracellular)
   Genes: SOTOND6_00246

18. (3R)-3-Hydroxybutanoyl-[acyl-carrier-protein] hydro-lyase (MNXR151_i), EC 2.3.1.85, 2.3.1.86, 4.2.1.58, 4.2.1.59
   H2O + trans-Hex-2-enoyl-[acp] <-> (R)-3-Hydroxyhexanoyl-[acp]  (intracellular)
   Genes: SOTOND6_00563

19. (3R)-3-Hydroxybutanoyl-[acyl-carrier protein]:NADP+ oxidoreductase (MNXR15709_i), EC 1.1.1.100, 2.3.1.85, 2.3.1.86
   H(+) + acetoacetyl-[acyl-carrier protein] + NADPH <-> NADP(+) + (3R)-3-Hydroxybutanoyl-[acyl-carrier protein]  (intracellular)
   Genes: SOTOND6_00246

20. (3R)-3-Hydroxybutanoyl-[acyl-carrier-protein] hydro-lyase (MNXR7646_i), EC 4.2.1.58, 4.2.1.59
   H2O + But-2-enoyl-[acyl-carrier protein] <-> (3R)-3-Hydroxybutanoyl-[acyl-carrier protein]  (intracellular)
   Genes: SOTOND6_00563

21. Tetradecanoyl-[acyl-carrier protein]:malonyl-CoA C-acyltransferase(decarboxylating, oxoacyl- and enoyl-reducing and thioester-hydrolysing) (MNXR1832_i), EC 1.3.1.10, 2.3.1.85
   H(+) + trans-Tetradec-2-enoyl-[acp] + NADPH <-> NADP(+) + myristoyl-[acyl-carrier protein]  (intracellular)
   Genes: SOTOND6_00106

22. Tetradecanoyl-[acyl-carrier protein]:malonyl-[acyl-carrier-protein] C-acyltransferase (decarboxylating) (MNXR36129_i), EC 2.3.1.179, 2.3.1.180, 2.3.1.41, 2.3.1.85, 2.3.1.86
   CO(2) + 3-oxopalmitoyl-[acyl-carrier protein] + holo-[acyl-carrier protein] <-> carboxyacetyl-[acyl-carrier protein] + myristoyl-[acyl-carrier protein]  (intracellular)
   Genes: SOTOND6_00823

23. Acyl-[acyl-carrier-protein]:malonyl-[acyl-carrier-protein] C-acyltransferase (decarboxylating) (MNXR36022_i), EC 2.3.1.179, 2.3.1.180, 2.3.1.41, 2.3.1.85, 2.3.1.86
   acetyl-[acyl-carrier protein] + carboxyacetyl-[acyl-carrier protein] <-> acetoacetyl-[acyl-carrier protein] + CO(2) + holo-[acyl-carrier protein]  (intracellular)
   Genes: SOTOND6_00248 or SOTOND6_00823

24. acetyl-CoA:[acyl-carrier-protein] S-acetyltransferase (MNXR35617_i), EC 2.3.1.179, 2.3.1.180, 2.3.1.38, 2.3.1.41, 2.3.1.85, 2.3.1.86
   CoA + acetyl-[acyl-carrier protein] <-> acetyl-CoA(4-) + holo-[acyl-carrier protein]  (intracellular)
   Genes: SOTOND6_00248 or MetaCyc_GJU4_863_MONOMER

25. dodecanoyl-[acyl-carrier-protein]:malonyl-[acyl-carrier-protein] C-acyltransferase (decarboxylating) (MNXR54913_i), EC 2.3.1.179, 2.3.1.180, 2.3.1.41, 2.3.1.85, 2.3.1.86
   CO(2) + 3-Oxotetradecanoyl-[acp] + holo-[acyl-carrier protein] <-> carboxyacetyl-[acyl-carrier protein] + a dodecanoyl-[acp]  (intracellular)
   Genes: SOTOND6_00823

26. Dodecanoyl-[acyl-carrier protein]:malonyl-CoA C-acyltransferase(decarboxylating, oxoacyl- and enoyl-reducing) (MNXR55308_i), EC 1.3.1.9, 2.3.1.86
   H(+) + NADH(2-) + trans-Dodec-2-enoyl-[acp] <-> a dodecanoyl-[acp] + NAD(+)  (intracellular)
   Genes: SOTOND6_00106

27. Dodecanoyl-[acyl-carrier protein]: malonyl-CoA C-acyltransferase(decarboxylating, oxoacyl- and enoyl-reducing and thioester-hydrolysing) (MNXR55309_i), EC 1.3.1.10, 2.3.1.85
   H(+) + trans-Dodec-2-enoyl-[acp] + NADPH <-> NADP(+) + a dodecanoyl-[acp]  (intracellular)
   Genes: SOTOND6_00106

28. Dodecanoyl-[acyl-carrier-protein] hydrolase (MNXR36855_i), EC 3.1.2.14, 3.1.2.21
   H2O + a dodecanoyl-[acp] <-> H(+) + laurate + holo-[acyl-carrier protein]  (intracellular)

29. Decanoyl-[acyl-carrier protein]:malonyl-[acyl-carrier-protein] C-acyltransferase (decarboxylating) (MNXR36128_i), EC 2.3.1.179, 2.3.1.180, 2.3.1.41, 2.3.1.85, 2.3.1.86
   CO(2) + 3-Oxododecanoyl-[acp] + holo-[acyl-carrier protein] <-> decanoyl-[acyl-carrier protein] + carboxyacetyl-[acyl-carrier protein]  (intracellular)
   Genes: SOTOND6_00823

30. Decanoyl-[acyl-carrier protein]:malonyl-CoA C-acyltransferase(decarboxylating, oxoacyl- and enoyl-reducing) (MNXR1825_i), EC 1.3.1.9, 2.3.1.86
   H(+) + NADH(2-) + trans-Dec-2-enoyl-[acp] <-> decanoyl-[acyl-carrier protein] + NAD(+)  (intracellular)
   Genes: SOTOND6_00106

31. Decanoyl-[acyl-carrier protein]:malonyl-CoA C-acyltransferase(decarboxylating, oxoacyl- and enoyl-reducing and thioester-hydrolysing) (MNXR1826_i), EC 1.3.1.10, 2.3.1.85
   H(+) + trans-Dec-2-enoyl-[acp] + NADPH <-> decanoyl-[acyl-carrier protein] + NADP(+)  (intracellular)
   Genes: SOTOND6_00106

32. Octanoyl-[acyl-carrier protein]:malonyl-CoA C-acyltransferase(decarboxylating, oxoacyl- and enoyl-reducing and thioester-hydrolysing) (MNXR1848_i), EC 1.3.1.10, 2.3.1.85
   H(+) + trans-Oct-2-enoyl-[acp] + NADPH <-> NADP(+) + octanoyl-[acyl-carrier protein]  (intracellular)
   Genes: SOTOND6_00106

33. Hexanoyl-[acyl-carrier protein]:oxoacyl- and enoyl-reducing and thioester-hydrolysing) (MNXR1846_i), EC 1.3.1.10, 2.3.1.85
   H(+) + trans-Hex-2-enoyl-[acp] + NADPH <-> Hexanoyl-[acp] + NADP(+)  (intracellular)
   Genes: SOTOND6_00106

34. hexanoyl-[acyl-carrier protein]:malonyl-[acyl-carrier-protein] C-acyltransferase (decarboxylating) (MNXR36126_i), EC 2.3.1.179, 2.3.1.180, 2.3.1.41, 2.3.1.85, 2.3.1.86
   CO(2) + 3-Oxooctanoyl-[acp] + holo-[acyl-carrier protein] <-> carboxyacetyl-[acyl-carrier protein] + Hexanoyl-[acp]  (intracellular)
   Genes: SOTOND6_00823

35. Hexanoyl-[acyl-carrier protein]:malonyl-CoA C-acyltransferase(decarboxylating, oxoacyl- and enoyl-reducing) (MNXR1845_i), EC 1.3.1.9, 2.3.1.86
   H(+) + NADH(2-) + trans-Hex-2-enoyl-[acp] <-> Hexanoyl-[acp] + NAD(+)  (intracellular)
   Genes: SOTOND6_00106

36. Tetradecanoyl-[acyl-carrier protein]:malonyl-CoA C-acyltransferase(decarboxylating, oxoacyl- and enoyl-reducing) (MNXR1831_i), EC 1.3.1.9, 2.3.1.86
   H(+) + NADH(2-) + trans-Tetradec-2-enoyl-[acp] <-> myristoyl-[acyl-carrier protein] + NAD(+)  (intracellular)
   Genes: SOTOND6_00106

37. Octanoyl-[acyl-carrier protein]:malonyl-CoA C-acyltransferase(decarboxylating, oxoacyl- and enoyl-reducing) (MNXR1847_i), EC 1.3.1.9, 2.3.1.86
   H(+) + NADH(2-) + trans-Oct-2-enoyl-[acp] <-> NAD(+) + octanoyl-[acyl-carrier protein]  (intracellular)
   Genes: SOTOND6_00106

38. Butyryl-[acyl-carrier protein]:malonyl-CoA C-acyltransferase(decarboxylating, oxoacyl- and enoyl-reducing) (MNXR1843_i), EC 1.3.1.9, 2.3.1.86
   H(+) + NADH(2-) + But-2-enoyl-[acyl-carrier protein] <-> Butyryl-[acp] + NAD(+)  (intracellular)
   Genes: SOTOND6_00106

39. butyryl-[acyl-carrier protein]:malonyl-[acyl-carrier-protein] C-acyltransferase (decarboxylating) (MNXR36125_i), EC 2.3.1.179, 2.3.1.180, 2.3.1.41, 2.3.1.85, 2.3.1.86
   CO(2) + 3-Oxohexanoyl-[acp] + holo-[acyl-carrier protein] <-> carboxyacetyl-[acyl-carrier protein] + Butyryl-[acp]  (intracellular)
   Genes: SOTOND6_00823

40. Butyryl-[acyl-carrier protein]:malonyl-CoA C-acyltransferase(decarboxylating, oxoacyl- and enoyl-reducing and thioester-hydrolysing) (MNXR1844_i), EC 1.3.1.10
   H(+) + But-2-enoyl-[acyl-carrier protein] + NADPH <-> Butyryl-[acp] + NADP(+)  (intracellular)
   Genes: SOTOND6_00106

41. Octanoyl-[acyl-carrier protein]:malonyl-[acyl-carrier-protein] C-acyltransferase (decarboxylating) (MNXR36127_i), EC 2.3.1.179, 2.3.1.180, 2.3.1.41, 2.3.1.85, 2.3.1.86
   CO(2) + 3-Oxodecanoyl-[acp] + holo-[acyl-carrier protein] <-> carboxyacetyl-[acyl-carrier protein] + octanoyl-[acyl-carrier protein]  (intracellular)
   Genes: SOTOND6_00823

42. Malonyl-CoA:[acyl-carrier-protein] S-malonyltransferase (MNXR35619_i), EC 2.3.1.0, 2.3.1.39, 2.3.1.85, 2.3.1.86
   CoA + carboxyacetyl-[acyl-carrier protein] <-> malonyl-CoA(5-) + holo-[acyl-carrier protein]  (intracellular)
   Genes: SOTOND6_00247

43. Acetyl-CoA:carbon-dioxide ligase (ADP-forming) (MNXR358_i), EC 6.4.1.2
   H(+) + malonyl-CoA(5-) + ADP + phosphate <-> acetyl-CoA(4-) + ATP + bicarbonate  (intracellular)
   Genes: SOTOND6_00125 or SOTOND6_00126 or SOTOND6_00274 or SOTOND6_00302